One subsystem of Fig3A_workspace (cristalzucsd/Achromobacter_xylosoxidans), a genome-scale metabolic model of Achromobacter: 18 reactions and 22 genes.
The model file names no subsystems; reactions are grouped by the subsystem or pathway that their identifiers have in BiGG, VMH, KEGG or MetaCyc, so a group may be only a fragment of its pathway.

1. Phosphoribosylpyrophosphate synthetase, EC 2.7.6.1
   ATP + Alpha-D-Ribose 5-phosphate <-> AMP + H+ + 5-Phospho-alpha-D-ribose 1-diphosphate  (cytosol)
   Genes: G_fig_222_273_peg_3380 or G_fig_222_273_peg_5323

2. ATP phosphoribosyltransferase, EC 2.4.2.17
   ATP + 5-Phospho-alpha-D-ribose 1-diphosphate -> Diphosphate + 1-(5-Phosphoribosyl)-ATP  (cytosol)
   Genes: G_fig_222_273_peg_221 or (G_fig_222_273_peg_2111 and G_fig_222_273_peg_221)

3. Phosphoribosyl-ATP pyrophosphatase, EC 3.6.1.31
   H2O + 1-(5-Phosphoribosyl)-ATP -> H+ + Diphosphate + 1-(5-Phosphoribosyl)-AMP  (cytosol)
   Genes: G_fig_222_273_peg_213 or G_fig_222_273_peg_214

4. Phosphoribosyl-AMP cyclohydrolase, EC 3.5.4.19
   H2O + 1-(5-Phosphoribosyl)-AMP -> 1-(5-Phosphoribosyl)-5-[(5-phosphoribosylamino)methylideneamino]imidazole-4-carboxamide  (cytosol)
   Genes: G_fig_222_273_peg_214

5. 1-(5-phosphoribosyl)-5-[(5-phosphoribosylamino)methylideneamino)imidazole-4-carboxamide isomerase, EC 5.3.1.16
   1-(5-Phosphoribosyl)-5-[(5-phosphoribosylamino)methylideneamino]imidazole-4-carboxamide <-> 5-[(5-phospho-1-deoxyribulos-1-ylamino)methylideneamino]-1-(5-phosphoribosyl)imidazole-4-carboxamide  (cytosol)
   Genes: G_fig_222_273_peg_216

6. Imidazole-glycerol-3-phosphate synthase, EC 2.4.2.-, 4.1.3.-
   L-Glutamine + 5-[(5-phospho-1-deoxyribulos-1-ylamino)methylideneamino]-1-(5-phosphoribosyl)imidazole-4-carboxamide -> 5-Amino-1-(5-Phospho-D-ribosyl)imidazole-4-carboxamide + D-erythro-1-(Imidazol-4-yl)glycerol 3-phosphate + L-Glutamate + H+  (cytosol)
   Genes: G_fig_222_273_peg_215 or G_fig_222_273_peg_217 or (G_fig_222_273_peg_215 and G_fig_222_273_peg_217)

7. Imidazoleglycerol-phosphate dehydratase, EC 4.2.1.19
   D-erythro-1-(Imidazol-4-yl)glycerol 3-phosphate -> H2O + 3-(Imidazol-4-yl)-2-oxopropyl phosphate  (cytosol)
   Genes: G_fig_222_273_peg_218

8. Histidinol-phosphate transaminase, EC 2.6.1.9
   L-Glutamate + 3-(Imidazol-4-yl)-2-oxopropyl phosphate -> 2-Oxoglutarate + L-Histidinol phosphate  (cytosol)
   Genes: G_fig_222_273_peg_2106 or G_fig_222_273_peg_219

9. Histidinol-phosphatase, EC 3.1.3.15
   H2O + L-Histidinol phosphate -> L-Histidinol + Phosphate  (cytosol)
   Genes: G_fig_222_273_peg_4338 or G_fig_222_273_peg_963

10. Histidinol dehydrogenase, cytosol, EC 1.1.1.23
   H2O + L-Histidinol + 2 NAD+ -> 3 H+ + L-Histidine + 2 NADH  (cytosol)
   Genes: G_fig_222_273_peg_220

11. Histidase r, EC 4.3.1.3
   L-Histidine -> Ammonium + Urocanate  (cytosol)
   Genes: G_fig_222_273_peg_320

12. Urocanase, EC 4.2.1.49
   H2O + Urocanate -> 4-Imidazolone-5-propanoate  (cytosol)
   Genes: G_fig_222_273_peg_318

13. Imidazolonepropionase, EC 3.5.2.7
   4-Imidazolone-5-propanoate + H2O -> N-Formimidoyl-L-glutamate  (cytosol)
   Genes: G_fig_222_273_peg_322 or G_fig_222_273_peg_9

14. Formimidoylglutamase, EC 3.5.3.8
   N-Formimidoyl-L-glutamate + H2O -> Formamide + L-Glutamate  (cytosol)
   Genes: G_fig_222_273_peg_2693

15. N formimino L glutamate inimohydrolase
   N-Formimidoyl-L-glutamate + H2O + H+ -> N-Formyl-L-glutamate + Ammonium  (cytosol)

16. N-Formyl-L-glutamate amidohydrolase, EC 3.5.1.68
   N-Formyl-L-glutamate + H2O -> Formate + L-Glutamate + H+  (cytosol)
   Genes: G_fig_222_273_peg_2247

17. N Formyl L glutamate amidohydrolase
   N-Formyl-L-glutamate + H2O -> Formate + L-Glutamate + H+  (cytosol)
   Genes: G_fig_222_273_peg_2454

18. Histidinol dehydrogenase, EC 1.1.1.23
   H2O + L-Histidinol + 2 NAD+ -> 3 H+ + L-Histidine + 2 NADH  (cytosol)
   Genes: G_fig_222_273_peg_220

Genes: G_fig_222_273_peg_221, G_fig_222_273_peg_2111, G_fig_222_273_peg_2693, G_fig_222_273_peg_220, G_fig_222_273_peg_320, G_fig_222_273_peg_4338, G_fig_222_273_peg_963, G_fig_222_273_peg_2106, G_fig_222_273_peg_219, G_fig_222_273_peg_215, G_fig_222_273_peg_217, G_fig_222_273_peg_218, G_fig_222_273_peg_322, G_fig_222_273_peg_9, G_fig_222_273_peg_2247, G_fig_222_273_peg_2454, G_fig_222_273_peg_214, G_fig_222_273_peg_213, G_fig_222_273_peg_216, G_fig_222_273_peg_3380, G_fig_222_273_peg_5323, G_fig_222_273_peg_318

Subsystem: Histidine metabolism